Pathway: Biosynthesis of amino acids - Corynebacterium atypicum
KEGG pathway cax01230
Organism: Corynebacterium atypicum (Prokaryotes > Bacteria > Actinomycetota > Corynebacterium)
The steps and any description are KEGG's general ones. This genome's genes are matched to them by orthology.
Class: Pathway map

This map presents a modular architecture of the biosynthesis pathways of twenty amino acids, which may be viewed as consisting of the core part and its extensions. The core part is the KEGG module for conversion of three-carbon compounds from glyceraldehyde-3P to pyruvate, together with the pathways around serine and glycine. This KEGG module is the most conserved one in the KEGG MODULE database and is found in almost all the completely sequenced genomes. The extensions are the pathways containing the reaction modules RM001, RM033, RM032, and RM002 for biosynthesis of branched-chain amino acids (left) and basic amino acids (bottom), and the pathways for biosynthesis of histidine and aromatic amino acids (top right). It is interesting to note that the so-called essential amino acids that cannot be synthesized in human and other organisms generally appear in these extensions. Furthermore, the bottom extension of basic amino acids appears to be most divergent containing multiple pathways for lysine biosynthesis and multiple gene sets for arginine biosynthesis.

## Lysine biosynthesis, succinyl-DAP pathway, aspartate => lysine (module M00016, complete in this genome)
Step 1: L-Aspartate => 4-Phospho-L-aspartate. ATP + L-Aspartate <=> ADP + 4-Phospho-L-aspartate (R00480, EC 2.7.2.4). Catalysed by aspartate kinase: CATYP_00895.
Step 2: 4-Phospho-L-aspartate => L-Aspartate 4-semialdehyde. L-Aspartate 4-semialdehyde + Orthophosphate + NADP+ <=> 4-Phospho-L-aspartate + NADPH + H+ (R02291, EC 1.2.1.11). Catalysed by aspartate-semialdehyde dehydrogenase: CATYP_00900.
Step 3: L-Aspartate 4-semialdehyde => (2S,4S)-4-Hydroxy-2,3,4,5-tetrahydrodipicolinate. L-Aspartate 4-semialdehyde + Pyruvate <=> (2S,4S)-4-Hydroxy-2,3,4,5-tetrahydrodipicolinate + H2O (R10147, EC 4.3.3.7). Catalysed by 4-hydroxy-tetrahydrodipicolinate synthase: CATYP_04240.
Step 4: (2S,4S)-4-Hydroxy-2,3,4,5-tetrahydrodipicolinate => 2,3,4,5-Tetrahydrodipicolinate. 2,3,4,5-Tetrahydrodipicolinate + NAD+ + H2O <=> (2S,4S)-4-Hydroxy-2,3,4,5-tetrahydrodipicolinate + NADH + H+ (R04198, EC 1.17.1.8). Catalysed by 4-hydroxy-tetrahydrodipicolinate reductase: CATYP_04230. Alternatively: 2,3,4,5-Tetrahydrodipicolinate + NADP+ + H2O <=> (2S,4S)-4-Hydroxy-2,3,4,5-tetrahydrodipicolinate + NADPH + H+ (R04199, EC 1.17.1.8). Catalysed by 4-hydroxy-tetrahydrodipicolinate reductase: CATYP_04230.
Step 5: 2,3,4,5-Tetrahydrodipicolinate => N-Succinyl-2-L-amino-6-oxoheptanedioate. Succinyl-CoA + 2,3,4,5-Tetrahydrodipicolinate + H2O <=> CoA + N-Succinyl-2-L-amino-6-oxoheptanedioate (R04365, EC 2.3.1.117). Catalysed by 2,3,4,5-tetrahydropyridine-2,6-dicarboxylate N-succinyltransferase: CATYP_06865.
Step 6: N-Succinyl-2-L-amino-6-oxoheptanedioate => N-Succinyl-LL-2,6-diaminoheptanedioate. N-Succinyl-LL-2,6-diaminoheptanedioate + 2-Oxoglutarate <=> N-Succinyl-2-L-amino-6-oxoheptanedioate + L-Glutamate (R04475, EC 2.6.1.17). Catalysed by acetylornithine/N-succinyldiaminopimelate aminotransferase: argD (CATYP_05735).
Step 7: N-Succinyl-LL-2,6-diaminoheptanedioate => LL-2,6-Diaminoheptanedioate. N-Succinyl-LL-2,6-diaminoheptanedioate + H2O <=> Succinate + LL-2,6-Diaminoheptanedioate (R02734, EC 3.5.1.18). Catalysed by succinyl-diaminopimelate desuccinylase: CATYP_06845.
Step 8: LL-2,6-Diaminoheptanedioate <=> meso-2,6-Diaminoheptanedioate (R02735, EC 5.1.1.7). Catalysed by diaminopimelate epimerase: CATYP_04350.
Step 9: meso-2,6-Diaminoheptanedioate => L-Lysine. meso-2,6-Diaminoheptanedioate <=> L-Lysine + CO2 (R00451, EC 4.1.1.20). Catalysed by diaminopimelate decarboxylase: CATYP_06450.

## Threonine biosynthesis, aspartate => homoserine => threonine (module M00018, complete in this genome)
Step 1: L-Aspartate => 4-Phospho-L-aspartate. Reaction R00480 (CATYP_00895), as in step 1 of module M00016.
Step 2: 4-Phospho-L-aspartate => L-Aspartate 4-semialdehyde. Reaction R02291 (CATYP_00900), as in step 2 of module M00016.
Step 3: L-Aspartate 4-semialdehyde => L-Homoserine. L-Homoserine + NAD+ <=> L-Aspartate 4-semialdehyde + NADH + H+ (R01773, EC 1.1.1.3). Catalysed by homoserine dehydrogenase: CATYP_06445. Alternatively: L-Homoserine + NADP+ <=> L-Aspartate 4-semialdehyde + NADPH + H+ (R01775, EC 1.1.1.3). Catalysed by homoserine dehydrogenase: CATYP_06445.
Step 4: L-Homoserine => O-Phospho-L-homoserine. ATP + L-Homoserine <=> ADP + O-Phospho-L-homoserine (R01771, EC 2.7.1.39). Catalysed by homoserine kinase: CATYP_06440.
Step 5: O-Phospho-L-homoserine => L-Threonine. O-Phospho-L-homoserine + H2O <=> L-Threonine + Orthophosphate (R01466, EC 4.2.3.1). Catalysed by threonine synthase: CATYP_07590.

## Pentose phosphate pathway, non-oxidative phase, fructose-6P => ribose-5P (module M00007, complete in this genome)
Step 1: D-Fructose 6-phosphate + D-Glyceraldehyde 3-phosphate <=> D-Erythrose 4-phosphate + D-Xylulose 5-phosphate (R01067, EC 2.2.1.1). Catalysed by transketolase: CATYP_05015.
Step 2: D-Erythrose 4-phosphate + D-Fructose 6-phosphate <=> Sedoheptulose 7-phosphate + D-Glyceraldehyde 3-phosphate. Sedoheptulose 7-phosphate + D-Glyceraldehyde 3-phosphate <=> D-Erythrose 4-phosphate + D-Fructose 6-phosphate (R08575, EC 2.2.1.2). Catalysed by transaldolase: CATYP_05010.
Step 3: Sedoheptulose 7-phosphate + D-Glyceraldehyde 3-phosphate <=> D-Ribose 5-phosphate + D-Xylulose 5-phosphate (R01641, EC 2.2.1.1). Catalysed by transketolase: CATYP_05015.
Step 4: D-Xylulose 5-phosphate <=> D-Ribulose 5-phosphate. D-Ribulose 5-phosphate <=> D-Xylulose 5-phosphate (R01529, EC 5.1.3.1). Catalysed by ribulose-phosphate 3-epimerase: CATYP_04920.
Step 5: D-Ribulose 5-phosphate <=> D-Ribose 5-phosphate. D-Ribose 5-phosphate <=> D-Ribulose 5-phosphate (R01056, EC 5.3.1.6). Catalysed by ribose 5-phosphate isomerase B: CATYP_08230.

## Serine biosynthesis, glycerate-3P => serine (module M00020, complete in this genome)
Step 1: 3-Phospho-D-glycerate <=> 3-Phosphonooxypyruvate. 3-Phospho-D-glycerate + NAD+ <=> 3-Phosphonooxypyruvate + NADH + H+ (R01513, EC 1.1.1.95). Catalysed by D-3-phosphoglycerate dehydrogenase / 2-oxoglutarate reductase: CATYP_06105.
Step 2: 3-Phosphonooxypyruvate <=> O-Phospho-L-serine. O-Phospho-L-serine + 2-Oxoglutarate <=> 3-Phosphonooxypyruvate + L-Glutamate (R04173, EC 2.6.1.52). Catalysed by phosphoserine aminotransferase: CATYP_03170.
Step 3: O-Phospho-L-serine => L-Serine. O-Phospho-L-serine + H2O <=> L-Serine + Orthophosphate (R00582, EC 3.1.3.3). Catalysed by phosphoserine phosphatase: CATYP_08510.

## Citrate cycle, first carbon oxidation, oxaloacetate => 2-oxoglutarate (module M00010, complete in this genome)
Step 1: Oxaloacetate + Acetyl-CoA => Citrate. Citrate + CoA <=> Acetyl-CoA + H2O + Oxaloacetate (R00351, EC 2.3.3.1). Catalysed by citrate synthase: CATYP_03175.
Step 2: Citrate => Isocitrate. Citrate <=> cis-Aconitate + H2O (R01325, EC 4.2.1.3). Catalysed by aconitate hydratase A / 2-methylisocitrate dehydratase: acnA (CATYP_05115). Then: Isocitrate <=> cis-Aconitate + H2O (R01900, EC 4.2.1.3). Catalysed by aconitate hydratase A / 2-methylisocitrate dehydratase: acnA. Alternatively: Citrate <=> Isocitrate (R01324, EC 4.2.1.3). Catalysed by aconitate hydratase A / 2-methylisocitrate dehydratase: acnA.
Step 3: Isocitrate => 2-Oxoglutarate. Isocitrate + NADP+ <=> Oxalosuccinate + NADPH + H+ (R01899, EC 1.1.1.42). Catalysed by isocitrate dehydrogenase: CATYP_02500. Then: Oxalosuccinate <=> 2-Oxoglutarate + CO2 (R00268, EC 1.1.1.42). Catalysed by isocitrate dehydrogenase: CATYP_02500. Alternatively: Isocitrate + NADP+ <=> 2-Oxoglutarate + CO2 + NADPH + H+ (R00267, EC 1.1.1.42). Catalysed by isocitrate dehydrogenase: CATYP_02500.

## Proline biosynthesis, glutamate => proline (module M00015, complete in this genome)
Step 1: L-Glutamate => L-Glutamyl 5-phosphate. ATP + L-Glutamate <=> ADP + L-Glutamyl 5-phosphate (R00239, EC 2.7.2.11). Catalysed by glutamate 5-kinase: CATYP_08080.
Step 2: L-Glutamyl 5-phosphate => L-Glutamate 5-semialdehyde. L-Glutamate 5-semialdehyde + Orthophosphate + NADP+ <=> L-Glutamyl 5-phosphate + NADPH + H+ (R03313, EC 1.2.1.41). Catalysed by glutamate-5-semialdehyde dehydrogenase: CATYP_08065.
Step 3: L-Glutamate 5-semialdehyde => (S)-1-Pyrroline-5-carboxylate. L-Glutamate 5-semialdehyde <=> (S)-1-Pyrroline-5-carboxylate + H2O (R03314). Non-enzymatic.
Step 4: (S)-1-Pyrroline-5-carboxylate => L-Proline. L-Proline + NADP+ <=> (S)-1-Pyrroline-5-carboxylate + NADPH + H+ (R01251, EC 1.5.1.2). Catalysed by pyrroline-5-carboxylate reductase: CATYP_01605.

## Cysteine biosynthesis, serine => cysteine (module M00021, complete in this genome)
Step 1: L-Serine => O-Acetyl-L-serine. L-Serine + Acetyl-CoA <=> O-Acetyl-L-serine + CoA (R00586, EC 2.3.1.30). Catalysed by serine O-acetyltransferase: CATYP_08680.
Step 2: O-Acetyl-L-serine + Hydrogen sulfide => L-Cysteine. O-Acetyl-L-serine + Hydrogen sulfide <=> L-Cysteine + Acetate (R00897, EC 2.5.1.47). Catalysed by cysteine synthase: CATYP_08675.

## Valine/isoleucine biosynthesis, pyruvate => valine / 2-oxobutanoate => isoleucine (module M00019, partly present)
Step 1: Pyruvate => (S)-2-Acetolactate. (S)-2-Acetolactate + CO2 <=> 2 Pyruvate (R00226, EC 2.2.1.6). Catalysed by acetolactate synthase I/III small subunit: CATYP_06130.
Step 2: (S)-2-Acetolactate <=> 3-Hydroxy-3-methyl-2-oxobutanoic acid (R05071, EC 1.1.1.86). Catalysed by ketol-acid reductoisomerase: CATYP_06125.
Step 3: 3-Hydroxy-3-methyl-2-oxobutanoic acid => (R)-2,3-Dihydroxy-3-methylbutanoate. (R)-2,3-Dihydroxy-3-methylbutanoate + NADP+ <=> 3-Hydroxy-3-methyl-2-oxobutanoic acid + NADPH + H+ (R04440, EC 1.1.1.86). Catalysed by ketol-acid reductoisomerase: CATYP_06125.
  Alternative to steps 2-3: (S)-2-Acetolactate => (R)-2,3-Dihydroxy-3-methylbutanoate. (R)-2,3-Dihydroxy-3-methylbutanoate + NADP+ <=> (S)-2-Acetolactate + NADPH + H+ (R04439, EC 1.1.1.86). Catalysed by ketol-acid reductoisomerase: CATYP_06125.
Step 4: (R)-2,3-Dihydroxy-3-methylbutanoate => 3-Methyl-2-oxobutanoic acid. Reaction R04441. No gene is listed for this step.
Step 5: 3-Methyl-2-oxobutanoic acid <=> L-Valine. L-Valine + 2-Oxoglutarate <=> 3-Methyl-2-oxobutanoic acid + L-Glutamate (R01214, EC 2.6.1.42). Catalysed by branched-chain amino acid aminotransferase: CATYP_07505.
Step 6: New starting compound: 2-Oxobutanoate => (S)-2-Aceto-2-hydroxybutanoate. Pyruvate + 2-Oxobutanoate <=> (S)-2-Aceto-2-hydroxybutanoate + CO2 (R08648, EC 2.2.1.6). Catalysed by acetolactate synthase I/III small subunit: CATYP_06130.
Step 7: (S)-2-Aceto-2-hydroxybutanoate <=> (R)-3-Hydroxy-3-methyl-2-oxopentanoate (R05069, EC 1.1.1.86). Catalysed by ketol-acid reductoisomerase: CATYP_06125.
Step 8: (R)-3-Hydroxy-3-methyl-2-oxopentanoate => (R)-2,3-Dihydroxy-3-methylpentanoate. (R)-2,3-Dihydroxy-3-methylpentanoate + NADP+ <=> (R)-3-Hydroxy-3-methyl-2-oxopentanoate + NADPH + H+ (R05068, EC 1.1.1.86). Catalysed by ketol-acid reductoisomerase: CATYP_06125.
Step 9: (R)-2,3-Dihydroxy-3-methylpentanoate => (S)-3-Methyl-2-oxopentanoic acid. Reaction R05070. No gene is listed for this step.
Step 10: (S)-3-Methyl-2-oxopentanoic acid <=> L-Isoleucine. L-Isoleucine + 2-Oxoglutarate <=> (S)-3-Methyl-2-oxopentanoic acid + L-Glutamate (R02199, EC 2.6.1.42). Catalysed by branched-chain amino acid aminotransferase: CATYP_07505.

## Methionine biosynthesis, aspartate => homoserine => methionine (module M00017, partly present)
Step 1: L-Aspartate => 4-Phospho-L-aspartate. Reaction R00480 (CATYP_00895), as in step 1 of module M00016.
Step 2: 4-Phospho-L-aspartate => L-Aspartate 4-semialdehyde. Reaction R02291 (CATYP_00900), as in step 2 of module M00016.
Step 3: L-Aspartate 4-semialdehyde => L-Homoserine. Reaction R01773 (CATYP_06445), as in step 3 of module M00018. Alternatively: Reaction R01775 (CATYP_06445), as in step 3 of module M00018.
Step 4: L-Homoserine => O-Succinyl-L-homoserine. Succinyl-CoA + L-Homoserine <=> CoA + O-Succinyl-L-homoserine (R01777, EC 2.3.1.46). Catalysed by homoserine O-acetyltransferase/O-succinyltransferase: CATYP_02485.
Step 5: O-Succinyl-L-homoserine => L-Cystathionine. O-Succinyl-L-homoserine + L-Cysteine <=> L-Cystathionine + Succinate (R03260, EC 2.5.1.48). Catalysed by cystathionine gamma-synthase: CATYP_08290.
Step 6: From the product of step 3: L-Homoserine => O-Phospho-L-homoserine. Reaction R01771 (CATYP_06440), as in step 4 of module M00018.
Step 7: O-Phospho-L-homoserine => L-Cystathionine. Reaction R13363. No gene is listed for this step.
Step 8: L-Cystathionine => L-Homocysteine. Reaction R01286. No gene is listed for this step.
Step 9: L-Homocysteine => L-Methionine. 5-Methyltetrahydropteroyltri-L-glutamate + L-Homocysteine <=> Tetrahydropteroyltri-L-glutamate + L-Methionine (R04405, EC 2.1.1.14). Catalysed by 5-methyltetrahydropteroyltriglutamate--homocysteine methyltransferase: CATYP_00920, CATYP_07200.

## Histidine biosynthesis, PRPP => histidine (module M00026, partly present)
Step 1: 5-Phospho-alpha-D-ribose 1-diphosphate => 1-(5-Phospho-D-ribosyl)-ATP. 1-(5-Phospho-D-ribosyl)-ATP + Diphosphate <=> ATP + 5-Phospho-alpha-D-ribose 1-diphosphate (R01071, EC 2.4.2.17). Catalysed by ATP phosphoribosyltransferase: CATYP_05220.
Step 2: 1-(5-Phospho-D-ribosyl)-ATP => Phosphoribosyl-AMP. Reaction R04035. No gene is listed for this step.
Step 3: Phosphoribosyl-AMP => 5-(5-Phospho-D-ribosylaminoformimino)-1-(5-phosphoribosyl)-imidazole-4-carboxamide. Reaction R04037. No gene is listed for this step.
Step 4: 5-(5-Phospho-D-ribosylaminoformimino)-1-(5-phosphoribosyl)-imidazole-4-carboxamide <=> N-(5'-Phospho-D-1'-ribulosylformimino)-5-amino-1-(5''-phospho-D-ribosyl)-4-imidazolecarboxamide (R04640, EC 5.3.1.16). Catalysed by phosphoribosyl isomerase A: CATYP_07090.
Step 5: N-(5'-Phospho-D-1'-ribulosylformimino)-5-amino-1-(5''-phospho-D-ribosyl)-4-imidazolecarboxamide => D-erythro-1-(Imidazol-4-yl)glycerol 3-phosphate. N-(5'-Phospho-D-1'-ribulosylformimino)-5-amino-1-(5''-phospho-D-ribosyl)-4-imidazolecarboxamide + L-Glutamine <=> D-erythro-1-(Imidazol-4-yl)glycerol 3-phosphate + 1-(5'-Phosphoribosyl)-5-amino-4-imidazolecarboxamide + L-Glutamate (R04558, EC 4.3.2.10). Catalysed by imidazole glycerol-phosphate synthase subunit HisF: CATYP_07080; imidazole glycerol-phosphate synthase subunit HisH: CATYP_07095.
Step 6: D-erythro-1-(Imidazol-4-yl)glycerol 3-phosphate => 3-(Imidazol-4-yl)-2-oxopropyl phosphate. D-erythro-1-(Imidazol-4-yl)glycerol 3-phosphate <=> 3-(Imidazol-4-yl)-2-oxopropyl phosphate + H2O (R03457, EC 4.2.1.19). Catalysed by imidazoleglycerol-phosphate dehydratase: CATYP_07110.
Step 7: 3-(Imidazol-4-yl)-2-oxopropyl phosphate => L-Histidinol phosphate. L-Histidinol phosphate + 2-Oxoglutarate <=> 3-(Imidazol-4-yl)-2-oxopropyl phosphate + L-Glutamate (R03243, EC 2.6.1.9). Catalysed by histidinol-phosphate aminotransferase: CATYP_00485.
Step 8: L-Histidinol phosphate => L-Histidinol. L-Histidinol phosphate + H2O <=> L-Histidinol + Orthophosphate (R03013, EC 3.1.3.15). Catalysed by histidinol-phosphatase: CATYP_03000.
Step 9: L-Histidinol => L-Histidinal. Reaction R03012. No gene is listed for this step.
Step 10: L-Histidinal => L-Histidine. Reaction R01163. No gene is listed for this step.

## Arginine biosynthesis, glutamate => acetylcitrulline => arginine (module M00845, partly present)
Step 1: L-Glutamate => N-Acetyl-L-glutamate. Acetyl-CoA + L-Glutamate <=> CoA + N-Acetyl-L-glutamate (R00259, EC 2.3.1.1). Catalysed by N-acetylglutamate synthase: CATYP_09225.
Step 2: N-Acetyl-L-glutamate => N-Acetyl-L-glutamate 5-phosphate. ATP + N-Acetyl-L-glutamate <=> ADP + N-Acetyl-L-glutamate 5-phosphate (R02649, EC 2.7.2.8). Catalysed by acetylglutamate kinase: CATYP_05740.
Step 3: N-Acetyl-L-glutamate 5-phosphate => N-Acetyl-L-glutamate 5-semialdehyde. N-Acetyl-L-glutamate 5-semialdehyde + Orthophosphate + NADP+ <=> N-Acetyl-L-glutamate 5-phosphate + NADPH + H+ (R03443, EC 1.2.1.38). Catalysed by N-acetyl-gamma-glutamyl-phosphate reductase: CATYP_05750.
Step 4: N-Acetyl-L-glutamate 5-semialdehyde => N-Acetylornithine. N-Acetylornithine + 2-Oxoglutarate <=> N-Acetyl-L-glutamate 5-semialdehyde + L-Glutamate (R02283, EC 2.6.1.11). Catalysed by acetylornithine/N-succinyldiaminopimelate aminotransferase: argD.
Step 5: N-Acetylornithine + Carbamoyl phosphate => N-Acetyl-L-citrulline. Reaction R07245. No gene is listed for this step.
Step 6: N-Acetyl-L-citrulline => L-Citrulline. Reaction R09107. No gene is listed for this step.
Step 7: L-Citrulline + L-Aspartate => N-(L-Arginino)succinate. ATP + L-Citrulline + L-Aspartate <=> AMP + Diphosphate + N-(L-Arginino)succinate (R01954, EC 6.3.4.5). Catalysed by argininosuccinate synthase: CATYP_05720.
Step 8: N-(L-Arginino)succinate => L-Arginine + Fumarate. N-(L-Arginino)succinate <=> Fumarate + L-Arginine (R01086, EC 4.3.2.1). Catalysed by argininosuccinate lyase: CATYP_05715.

## Glycolysis, core module involving three-carbon compounds (module M00002, partly present)
Step 1: Glycerone phosphate <=> D-Glyceraldehyde 3-phosphate. D-Glyceraldehyde 3-phosphate <=> Glycerone phosphate (R01015, EC 5.3.1.1). Catalysed by triosephosphate isomerase (TIM): CATYP_04980.
Step 2: D-Glyceraldehyde 3-phosphate <=> 3-Phospho-D-glyceroyl phosphate. D-Glyceraldehyde 3-phosphate + Orthophosphate + NAD+ <=> 3-Phospho-D-glyceroyl phosphate + NADH + H+ (R01061, EC 1.2.1.12). Catalysed by glyceraldehyde 3-phosphate dehydrogenase (phosphorylating): CATYP_04970.
Step 3: 3-Phospho-D-glyceroyl phosphate <=> 3-Phospho-D-glycerate. ATP + 3-Phospho-D-glycerate <=> ADP + 3-Phospho-D-glyceroyl phosphate (R01512, EC 2.7.2.3). Catalysed by phosphoglycerate kinase: pgk (CATYP_04975).
Step 4: 3-Phospho-D-glycerate <=> 2-Phospho-D-glycerate. 2-Phospho-D-glycerate <=> 3-Phospho-D-glycerate (R01518, EC 5.4.2.11). Catalysed by 2,3-bisphosphoglycerate-dependent phosphoglycerate mutase: gpmA (CATYP_01575).
Step 5: 2-Phospho-D-glycerate <=> Phosphoenolpyruvate. 2-Phospho-D-glycerate <=> Phosphoenolpyruvate + H2O (R00658, EC 4.2.1.11). Catalysed by enolase 1/2/3: eno (CATYP_03600).
Step 6: Phosphoenolpyruvate => Pyruvate. Reaction R00200. No gene is listed for this step.

## Phenylalanine biosynthesis, chorismate => phenylpyruvate => phenylalanine (module M00024, partly present)
Step 1: Chorismate <=> Prephenate (R01715, EC 5.4.99.5). Catalysed by chorismate mutase: CATYP_03245.
Step 2: Prephenate => Phenylpyruvate. Prephenate <=> Phenylpyruvate + H2O + CO2 (R01373, EC 4.2.1.51). Catalysed by prephenate dehydratase: CATYP_10015.
Step 3: Phenylpyruvate => L-Phenylalanine. L-Phenylalanine + 2-Oxoglutarate <=> Phenylpyruvate + L-Glutamate (R00694, EC 2.6.1.9). Catalysed by histidinol-phosphate aminotransferase: CATYP_00485.

## Tyrosine biosynthesis, chorismate => HPP => tyrosine (module M00025, partly present)
Step 1: Chorismate => Prephenate. Reaction R01715 (CATYP_03245), as in step 1 of module M00024.
Step 2: Prephenate => 3-(4-Hydroxyphenyl)pyruvate. Prephenate + NAD+ <=> 3-(4-Hydroxyphenyl)pyruvate + CO2 + NADH + H+ (R01728, EC 1.3.1.12). Catalysed by prephenate dehydrogenase: CATYP_00515.
Step 3: 3-(4-Hydroxyphenyl)pyruvate => L-Tyrosine. L-Tyrosine + 2-Oxoglutarate <=> 3-(4-Hydroxyphenyl)pyruvate + L-Glutamate (R00734, EC 2.6.1.9). Catalysed by histidinol-phosphate aminotransferase: CATYP_00485.

## Isoleucine biosynthesis, pyruvate => 2-oxobutanoate (module M00535, partly present)
Step 1: Pyruvate => (R)-2-Methylmalate. Reaction R07399. No gene is listed for this step.
Step 2: (R)-2-Methylmalate => 2-Methylmaleate. (R)-2-Methylmalate <=> 2-Methylmaleate + H2O (R03896, EC 4.2.1.35). Catalysed by 3-isopropylmalate/(R)-2-methylmalate dehydratase large subunit: CATYP_05990; 3-isopropylmalate/(R)-2-methylmalate dehydratase small subunit: CATYP_05985.
Step 3: 2-Methylmaleate => D-erythro-3-Methylmalate. 2-Methylmaleate + H2O <=> D-erythro-3-Methylmalate (R03898, EC 4.2.1.35). Catalysed by 3-isopropylmalate/(R)-2-methylmalate dehydratase large subunit: CATYP_05990; 3-isopropylmalate/(R)-2-methylmalate dehydratase small subunit: CATYP_05985.
Step 4: D-erythro-3-Methylmalate => 2-Oxobutanoate. 2-Oxobutanoate + CO2 + NADH + H+ <=> D-erythro-3-Methylmalate + NAD+ (R00994, EC 1.1.1.85). Catalysed by 3-isopropylmalate dehydrogenase: CATYP_06100.

## Formaldehyde assimilation, ribulose monophosphate pathway (module M00345, partly present)
Step 1: D-Ribulose 5-phosphate + Formaldehyde <=> D-arabino-Hex-3-ulose 6-phosphate. Reaction R05338. No gene is listed for this step.
Step 2: D-arabino-Hex-3-ulose 6-phosphate <=> D-Fructose 6-phosphate. Reaction R05339. No gene is listed for this step.
Step 3: D-Fructose 6-phosphate <=> D-Fructose 1,6-bisphosphate. ATP + D-Fructose 6-phosphate <=> ADP + D-Fructose 1,6-bisphosphate (R00756, EC 2.7.1.11). Catalysed by ATP-dependent phosphofructokinase / diphosphate-dependent phosphofructokinase: CATYP_06210.
Step 4: D-Fructose 1,6-bisphosphate <=> D-Glyceraldehyde 3-phosphate. D-Fructose 1,6-bisphosphate <=> Glycerone phosphate + D-Glyceraldehyde 3-phosphate (R01068, EC 4.1.2.13). Catalysed by fructose-bisphosphate aldolase, class II: CATYP_09340.

## Further reactions
  Phosphoenolpyruvate + D-Erythrose 4-phosphate => 2-Dehydro-3-deoxy-D-arabino-heptonate 7-phosphate. Phosphoenolpyruvate + D-Erythrose 4-phosphate + H2O <=> 2-Dehydro-3-deoxy-D-arabino-heptonate 7-phosphate + Orthophosphate (R01826, EC 2.5.1.54). Catalysed by 3-deoxy-7-phosphoheptulonate synthase: CATYP_07405.
  Shikimate 3-phosphate => 5-O-(1-Carboxyvinyl)-3-phosphoshikimate. Phosphoenolpyruvate + Shikimate 3-phosphate <=> Orthophosphate + 5-O-(1-Carboxyvinyl)-3-phosphoshikimate (R03460, EC 2.5.1.19). Catalysed by 3-phosphoshikimate 1-carboxyvinyltransferase: CATYP_02810.
  L-Threonine => 2-Oxobutanoate. L-Threonine <=> 2-Oxobutanoate + Ammonia (R00996, EC 4.3.1.19). Catalysed by threonine dehydratase: CATYP_07190.
  L-Methionine => S-Adenosyl-L-methionine. Orthophosphate + Diphosphate + S-Adenosyl-L-methionine <=> ATP + L-Methionine + H2O (R00177, EC 2.5.1.6). Catalysed by S-adenosylmethionine synthetase: CATYP_01150, CATYP_04900, CATYP_09685, CATYP_10615.
  Chorismate => Anthranilate. Chorismate + Ammonia <=> Anthranilate + Pyruvate + H2O (R00985, EC 4.1.3.27). Catalysed by anthranilate synthase component I: CATYP_10340.
  Chorismate => Anthranilate. Chorismate + L-Glutamine <=> Anthranilate + Pyruvate + L-Glutamate (R00986, EC 4.1.3.27). Catalysed by anthranilate synthase component I: CATYP_10340.
  Anthranilate => N-(5-Phospho-D-ribosyl)anthranilate. N-(5-Phospho-D-ribosyl)anthranilate + Diphosphate <=> Anthranilate + 5-Phospho-alpha-D-ribose 1-diphosphate (R01073, EC 2.4.2.18). Catalysed by anthranilate phosphoribosyltransferase: CATYP_10350.
  N-(5-Phospho-D-ribosyl)anthranilate <=> 1-(2-Carboxyphenylamino)-1-deoxy-D-ribulose 5-phosphate (R03509, EC 5.3.1.24). Catalysed by phosphoribosyl isomerase A: CATYP_07090.
  1-(2-Carboxyphenylamino)-1-deoxy-D-ribulose 5-phosphate => Indoleglycerol phosphate. 1-(2-Carboxyphenylamino)-1-deoxy-D-ribulose 5-phosphate <=> Indoleglycerol phosphate + CO2 + H2O (R03508, EC 4.1.1.48). Catalysed by indole-3-glycerol phosphate synthase: CATYP_07065.
  Indoleglycerol phosphate => L-Tryptophan. L-Serine + Indoleglycerol phosphate <=> L-Tryptophan + D-Glyceraldehyde 3-phosphate + H2O (R02722, EC 4.2.1.20). Catalysed by tryptophan synthase alpha chain: CATYP_10365.
  L-Arogenate => L-Phenylalanine. L-Arogenate <=> L-Phenylalanine + H2O + CO2 (R00691, EC 4.2.1.51). Catalysed by prephenate dehydratase: CATYP_10015.
  D-Ribose 5-phosphate => 5-Phospho-alpha-D-ribose 1-diphosphate. ATP + D-Ribose 5-phosphate <=> AMP + 5-Phospho-alpha-D-ribose 1-diphosphate (R01049, EC 2.7.6.1). Catalysed by ribose-phosphate pyrophosphokinase: CATYP_03545.
  Pyruvate => Oxaloacetate. ATP + Pyruvate + HCO3- <=> ADP + Orthophosphate + Oxaloacetate (R00344, EC 6.4.1.1). Catalysed by pyruvate carboxylase: CATYP_02600.
  alpha-Isopropylmalate => (2R,3S)-3-Isopropylmalate. (2R,3S)-3-Isopropylmalate <=> alpha-Isopropylmalate (R10170, EC 4.2.1.33). Catalysed by 3-isopropylmalate/(R)-2-methylmalate dehydratase large subunit: CATYP_05990; 3-isopropylmalate/(R)-2-methylmalate dehydratase small subunit: CATYP_05985.
  (2R,3S)-3-Isopropylmalate => 4-Methyl-2-oxopentanoate. (2R,3S)-3-Isopropylmalate + NAD+ <=> 4-Methyl-2-oxopentanoate + CO2 + NADH + H+ (R10052, EC 1.1.1.85). Catalysed by 3-isopropylmalate dehydrogenase: CATYP_06100.
  L-Aspartate => L-Asparagine. ATP + L-Aspartate + L-Glutamine + H2O <=> AMP + Diphosphate + L-Asparagine + L-Glutamate (R00578, EC 6.3.5.4). Catalysed by asparagine synthase (glutamine-hydrolysing): CATYP_07485.
  L-Glutamate => L-Glutamine. ATP + L-Glutamate + Ammonia <=> ADP + Orthophosphate + L-Glutamine (R00253, EC 6.3.1.2). Catalysed by glutamine synthetase: CATYP_07560, CATYP_07610.
  Glycine <=> L-Serine. 5,10-Methylenetetrahydrofolate + Glycine + H2O <=> Tetrahydrofolate + L-Serine (R00945, EC 2.1.2.1). Catalysed by glycine hydroxymethyltransferase: CATYP_03675.
  L-Serine => Pyruvate. L-Serine <=> Pyruvate + Ammonia (R00220, EC 4.3.1.17, 4.3.1.19). Catalysed by L-serine dehydratase: CATYP_00085; threonine dehydratase: CATYP_07190.
  2-Oxoglutarate <=> L-Glutamate. L-Alanine + 2-Oxoglutarate <=> Pyruvate + L-Glutamate (R00258, EC 2.6.1.2). Catalysed by alanine-synthesizing transaminase: CATYP_09530.
  (S)-1-Pyrroline-5-carboxylate => L-Proline. L-Proline + NAD+ <=> (S)-1-Pyrroline-5-carboxylate + NADH + H+ (R01248, EC 1.5.1.2). Catalysed by pyrroline-5-carboxylate reductase: CATYP_01605.
  O-Phospho-L-serine => L-Cysteine. O-Phospho-L-serine + Hydrogen sulfide <=> L-Cysteine + Orthophosphate (R07274, EC 2.5.1.47). Catalysed by cysteine synthase: CATYP_08675.
  L-Leucine <=> 4-Methyl-2-oxopentanoate. L-Leucine + 2-Oxoglutarate <=> 4-Methyl-2-oxopentanoate + L-Glutamate (R01090, EC 2.6.1.42). Catalysed by branched-chain amino acid aminotransferase: CATYP_07505.

## Modules complete in this genome
  Serine biosynthesis, glycerate-3P => serine (M00020)
  Cysteine biosynthesis, serine => cysteine (M00021)
  Citrate cycle, first carbon oxidation, oxaloacetate => 2-oxoglutarate (M00010)
  PRPP biosynthesis, ribose-5P => PRPP (M00005)
  Pentose phosphate pathway, non-oxidative phase, fructose-6P => ribose-5P (M00007)
  Proline biosynthesis, glutamate => proline (M00015)
  Lysine biosynthesis, succinyl-DAP pathway, aspartate => lysine (M00016)
  Threonine biosynthesis, aspartate => homoserine => threonine (M00018)
